One subsystem of KBase model GCF_000953655.1, a genome-scale metabolic model of Legionella hackeliae: 3 reactions and 1 gene.
The model file names no subsystems; reactions are grouped by the subsystem or pathway that their identifiers have in BiGG, VMH, KEGG or MetaCyc, so a group may be only a fragment of its pathway.

reaction | equation | compartment | EC | gene rule | PMID
salicylate,NADH:oxygen oxidoreductase (1-hydroxylating,decarboxylating) | NADH + O2 + 2 H+ + 3-Methylsalicylate -> H2O + NAD + CO2 + 3-Methylcatechol | cytosol | 1.14.13.1 | LHA_RS03150 | -
salicylate,NADH:oxygen oxidoreductase (1-hydroxylating,decarboxylating) | NADH + O2 + 2 H+ + m-Cresotic acid -> H2O + NAD + CO2 + 4-Methylcatechol | cytosol | 1.14.13.1 | LHA_RS03150 | -
salicylate,NADH:oxygen oxidoreductase (1-hydroxylating,decarboxylating) | NADH + O2 + 2 H+ + 4-Hydroxymethylsalicylate -> H2O + NAD + CO2 + 4-Hydroxymethylcatechol | cytosol | 1.14.13.1 | LHA_RS03150 | -

Subsystem: Naphthalene degradation